One subsystem of 1579.0 (lanl/friendlyNets), a genome-scale metabolic model of Lactobacillus acidophilus: 8 reactions and 5 genes.
The model file names no subsystems; reactions are grouped by the subsystem or pathway that their identifiers have in BiGG, VMH, KEGG or MetaCyc, so a group may be only a fragment of its pathway.

1. UDP-N-acetylmuramoyl-L-alanyl-D-glutamate:L-lysine gamma-ligase (ADP-forming), EC 6.3.2.7
   L-Lysine + UDP-N-acetylmuramoyl-L-alanyl-D-glutamate + ATP => UDP-N-acetylmuramoyl-L-alanyl-D-glutamyl-L-lysine + ADP + Phosphate + H+  (cytosol)
   Genes: SO785_RS09490 [WP_011254584.1]

2. UDP-N-acetylmuramoyl-L-alanyl-D-glutamyl-L-lysine:alanyl-D-alanine, EC 6.3.2.10
   Ala-Ala + UDP-N-acetylmuramoyl-L-alanyl-gamma-D-glutamyl-L-lysine + ATP => ADP + Phosphate + H+ + UDPMurAc(oyl-L-Ala-D-gamma-Glu-L-Lys-D-Ala-D-Ala)  (cytosol)
   Genes: SO785_RS07425 [WP_003548990.1]

3. UDPMurAc(oyl-L-Ala-D-gamma-Glu-L-Lys-D-Ala-D-Ala):undecaprenyl-phosphate phospho-N-acetylmuramoyl-pentapeptide-transferase, EC 2.7.8.13
   Undecaprenylphosphate + UDPMurAc(oyl-L-Ala-D-gamma-Glu-L-Lys-D-Ala-D-Ala) <=> MurAc(oyl-L-Ala-D-gamma-Glu-L-Lys-D-Ala-D-Ala)-diphospho- undecaprenol + UMP  (cytosol)
   Genes: mraY [WP_003546795.1]

4. UDP-N-acetylmuramoyl-L-alanyl-gamma-D-glutamyl-meso-2,6-diaminopimeloyl-D-alanyl-D-alanine:undecaprenyl-phosphate phospho-N-acetylmuramoyl-pentapeptide-transferase, EC 2.7.8.13
   UDP-N-acetylmuramoyl-L-alanyl-D-glutamyl-6-carboxy-L-lysyl-D-alanyl- D-alanine + Undecaprenylphosphate <=> UMP + Undecaprenyl-diphospho-N-acetylmuramoyl-L-alanyl-D-glutamyl-meso-2-6-diaminopimeloyl-D-alanyl-D-alanine  (cytosol)
   Genes: mraY [WP_003546795.1]

5. UDP-N-acetyl-D-glucosamine:undecaprenyl-diphospho-N-acetylmuramoyl-L-alanyl-gamma-D-glutamyl-meso-2,6-diaminopimeloyl-D-alanyl-D-alanine 4-beta-N-acetylglucosaminlytransferase, EC 2.4.1.227
   UDP-N-acetylglucosamine + Undecaprenyl-diphospho-N-acetylmuramoyl-L-alanyl-D-glutamyl-meso-2-6-diaminopimeloyl-D-alanyl-D-alanine <=> Undecaprenyl-diphospho-N-acetylmuramoyl--N-acetylglucosamine-L-ala-D-glu-meso-2-6-diaminopimeloyl-D-ala-D-ala + UDP  (cytosol)
   Genes: murG [WP_003546799.1]

6. UDP-N-acetyl-D-glucosamine:N-acetyl-alpha-D-muramyl(oyl-L-Ala-gamma-D-Glu-L-Lys-D-Ala-D-Ala)-diphosphoundecaprenol 4-beta-N-acetylglucosaminlytransferase, EC 2.4.1.227
   UDP-N-acetylglucosamine + MurAc(oyl-L-Ala-D-gamma-Glu-L-Lys-D-Ala-D-Ala)-diphospho- undecaprenol <=> UDP + Undecaprenyl-diphospho-N-acetylmuramoyl-(N-acetylglucosamine)-L-alanyl-gamma-D-glutamyl-L-lysyl-D-alanyl-D-alanine  (cytosol)
   Genes: murG [WP_003546799.1]

7. Undecaprenyl-diphospho-N-acetylmuramoyl-(N-acetylglucosamine)-L-alanyl-gamma-D-glutamyl-L-lysyl-D-alanyl-D-alanine:ammonia ligase (ADP-forming), EC 6.3.5.-
   Undecaprenyl-diphospho-N-acetylmuramoyl-(N-acetylglucosamine)-L-alanyl-gamma-D-glutamyl-L-lysyl-D-alanyl-D-alanine + ATP + NH3 => Undecaprenyl-diphospho-N-acetylmuramoyl-(N-acetylglucosamine)-L-alanyl-D-isoglutaminyl-L-lysyl-D-alanyl-D-alanine + ADP + Phosphate + H+  (cytosol)
   Genes: WP_229266068.1

8. Undecaprenyl-diphosphate phosphohydrolase, EC 3.6.1.27
   H2O + Bactoprenyl diphosphate => Phosphate + 2 H+ + Undecaprenylphosphate  (cytosol)

Genes: murG, mraY, SO785_RS09490, WP_229266068.1, SO785_RS07425

Subsystem: Peptidoglycan biosynthesis